Pathway: Riboflavin metabolism - Nocardioides sp. LMS-CY
KEGG pathway nocl00740
Organism: Nocardioides sp. LMS-CY (Prokaryotes > Bacteria > Actinomycetota > Nocardioides)
The steps and any description are KEGG's general ones. This genome's genes are matched to them by orthology.
Only part of this genome's gene assignments is listed here.
Class: Metabolism > Metabolism of cofactors and vitamins

Reactions:
  2,5-Diamino-6-(5-phospho-D-ribosylamino)pyrimidin-4(3H)-one => 5-Amino-6-(5'-phosphoribosylamino)uracil. 2,5-Diamino-6-(5-phospho-D-ribosylamino)pyrimidin-4(3H)-one + H2O <=> 5-Amino-6-(5'-phosphoribosylamino)uracil + Ammonia (R03459, EC 3.5.4.26). Catalysed by diaminohydroxyphosphoribosylaminopyrimidine deaminase / 5-amino-6-(5-phosphoribosylamino)uracil reductase: ribD (KM427_14895).
  5-Amino-6-(5'-phosphoribosylamino)uracil => 5-Amino-6-(5'-phospho-D-ribitylamino)uracil. 5-Amino-6-(5'-phospho-D-ribitylamino)uracil + NADP+ <=> 5-Amino-6-(5'-phosphoribosylamino)uracil + NADPH + H+ (R03458, EC 1.1.1.193). Catalysed by diaminohydroxyphosphoribosylaminopyrimidine deaminase / 5-amino-6-(5-phosphoribosylamino)uracil reductase: ribD.
  5-Amino-6-(1-D-ribitylamino)uracil + L-3,4-Dihydroxybutan-2-one 4-phosphate => 6,7-Dimethyl-8-(D-ribityl)lumazine. 5-Amino-6-(1-D-ribitylamino)uracil + L-3,4-Dihydroxybutan-2-one 4-phosphate <=> 6,7-Dimethyl-8-(D-ribityl)lumazine + 2 H2O + Orthophosphate (R04457, EC 2.5.1.78). Catalysed by 6,7-dimethyl-8-ribityllumazine synthase: ribH (KM427_14875).
